Transport [m, mm] in Saccharomyces cerevisiae S288C
Subsystem of The Consensus Genome-Scale Metabolic Model of Yeast (hongzhonglu/digital_cell_course), a genome-scale metabolic model of Saccharomyces cerevisiae S288C. It holds 4 reactions and 2 genes.

reaction | equation | compartment | EC | gene rule | PMID
r_3957: H+ transport, mitochondrion-mitochondrial membrane | H+ [mitochondrion] ⇌ H+ [mitochondrial membrane] | several | - | - | -
r_3958: glycerol 3-phosphate transport, mitochondrion-mitochondrial membrane | glycerol 3-phosphate [mitochondrion] ⇌ glycerol 3-phosphate [mitochondrial membrane] | several | - | - | -
r_3961: phosphate transport, mitochondrion-mitochondrial membrane | phosphate [mitochondrion] ⇌ phosphate [mitochondrial membrane] | several | - | PIC2 [YER053C] or MIR1 [YJR077C] | -
r_3962: diphosphate transport, mitochondrion-mitochondrial membrane | diphosphate [mitochondrion] ⇌ diphosphate [mitochondrial membrane] | several | - | - | -